One subsystem of RA8 (SystemsBioinformatics/pub-data), a genome-scale metabolic model of Pseudomonas putida KT2440: 5 reactions and 4 genes.

reaction | equation | compartment | EC | gene rule | PMID
transaldolase | Sedoheptulose7-phosphate + D-glyceraldehyde 3-phosphate ⇌ D-erythrose 4-phosphate + beta-D-fructofuranose 6-phosphate | system | 2.2.1.2 | PP_2168 | -
transketolase;D-fructose 6-phosphate:D-glyceraldehyde-3-phosphate glycolaldehydetransferase | D-erythrose 4-phosphate + D-xylulose 5-phosphate ⇌ beta-D-fructofuranose 6-phosphate + D-glyceraldehyde 3-phosphate | system | 2.2.1.1 | PP_4965 | -
sedoheptulose-7-phosphate:D-glyceraldehyde-3-phosphate glycoaldehyde transferase;transketolase | Sedoheptulose7-phosphate + D-glyceraldehyde 3-phosphate ⇌ ribose-5-phosphate + D-xylulose 5-phosphate | system | 2.2.1.1 | PP_4965 | -
ribose-5-phosphate isomerase A;ribose 5-phosphate isomerase | ribose-5-phosphate ⇌ D-ribulose 5-phosphate | system | 5.3.1.6 | PP_5150 | -
ribulose phosphate 3-epimerase;ribulose-phosphate 3-epimerase;pentose-5-phosphate 3-epimerase | D-ribulose 5-phosphate ⇌ D-xylulose 5-phosphate | system | 5.1.3.1 | PP_0415 | -

Subsystem: pentose phosphate pathway (non-oxidative branch)